One subsystem of KBase model GCF_000006865.1, a genome-scale metabolic model of Lactococcus lactis subsp. lactis Il1403: 3 reactions and 3 genes.
The model file names no subsystems; reactions are grouped by the subsystem or pathway that their identifiers have in BiGG, VMH, KEGG or MetaCyc, so a group may be only a fragment of its pathway.

- ATP + D-fructose-6-phosphate ⇌ ADP + H+ + D-fructose-1,6-bisphosphate in the cytosol. ATP:D-fructose-6-phosphate 1-phosphotransferase (EC 2.7.1.11), encoded by L0002. KEGG R00756.
- H2O + D-fructose-1,6-bisphosphate → Phosphate + D-fructose-6-phosphate in the cytosol. D-Fructose-1,6-bisphosphate 1-phosphohydrolase (EC 3.1.3.11), encoded by L54021. KEGG R00762.
- D-fructose-1,6-bisphosphate ⇌ Glycerone-phosphate + Glyceraldehyde3-phosphate in the cytosol. D-fructose-1,6-bisphosphate D-glyceraldehyde-3-phosphate-lyase (glycerone-phosphate-forming) (EC 4.1.2.13), encoded by L0009. KEGG R01068.

Subsystem: Methane metabolism